# 2-Oxocarboxylic acid metabolism - Streptomyces decoyicus
KEGG pathway sdw01210
Organism: Streptomyces decoyicus (Prokaryotes > Bacteria > Actinomycetota > Streptomyces)
Projected from a reference pathway through KEGG orthologs, so not all of it need apply to this organism.
Class: Pathway map

2-Oxocarboxylic acids, also called 2-oxo acids and alpha-keto acids, are the most elementary set of metabolites that includes pyruvate (2-oxopropanoate), 2-oxobutanoate, oxaloacetate (2-oxosuccinate) and 2-oxoglutarate. This diagram illustrates the architecture of chain extension and modification reaction modules for 2-oxocarboxylic acids. The chain extension module RM001 is a tricarboxylic pathway where acetyl-CoA derived carbon is used to extend the chain length by one. The chain modification modules RM002 (including RM032) and RM033, together with a reductive amination step (RC00006 or RC00036), generate basic and branched-chain amino acids, respectively. The modification module RM030 is used in the biosynthesis of glucosinolates, a class of plant secondary metabolites, for conversion to oxime followed by addition of thio-glucose moiety. Furthermore, the chain extension from 2-oxoadipate to 2-oxosuberate is followed by coenzyme B biosynthesis in methonogenic archaea.

Valine/isoleucine biosynthesis, pyruvate => valine / 2-oxobutanoate => isoleucine (module M00019, complete in this genome):
Step 1: Pyruvate => (S)-2-Acetolactate. (S)-2-Acetolactate + CO2 <=> 2 Pyruvate (R00226, EC 2.2.1.6). Catalysed by acetolactate synthase I/II/III large subunit: K7C20_13230, K7C20_18290, K7C20_26075; acetolactate synthase I/III small subunit: ilvN (K7C20_26080).
Step 2: (S)-2-Acetolactate <=> 3-Hydroxy-3-methyl-2-oxobutanoic acid (R05071, EC 1.1.1.86). Catalysed by ketol-acid reductoisomerase: ilvC (K7C20_26085).
Step 3: 3-Hydroxy-3-methyl-2-oxobutanoic acid => (R)-2,3-Dihydroxy-3-methylbutanoate. (R)-2,3-Dihydroxy-3-methylbutanoate + NADP+ <=> 3-Hydroxy-3-methyl-2-oxobutanoic acid + NADPH + H+ (R04440, EC 1.1.1.86). Catalysed by ketol-acid reductoisomerase: ilvC.
Alternative to steps 2-3: (S)-2-Acetolactate => (R)-2,3-Dihydroxy-3-methylbutanoate. (R)-2,3-Dihydroxy-3-methylbutanoate + NADP+ <=> (S)-2-Acetolactate + NADPH + H+ (R04439, EC 1.1.1.86). Catalysed by ketol-acid reductoisomerase: ilvC.
Step 4: (R)-2,3-Dihydroxy-3-methylbutanoate => 3-Methyl-2-oxobutanoic acid. (R)-2,3-Dihydroxy-3-methylbutanoate <=> 3-Methyl-2-oxobutanoic acid + H2O (R04441, EC 4.2.1.9). Catalysed by dihydroxy-acid dehydratase: ilvD (K7C20_21160).
Step 5: 3-Methyl-2-oxobutanoic acid <=> L-Valine. L-Valine + 2-Oxoglutarate <=> 3-Methyl-2-oxobutanoic acid + L-Glutamate (R01214, EC 2.6.1.42). Catalysed by branched-chain amino acid aminotransferase: K7C20_06490, K7C20_26135.
Step 6: New starting compound: 2-Oxobutanoate => (S)-2-Aceto-2-hydroxybutanoate. Pyruvate + 2-Oxobutanoate <=> (S)-2-Aceto-2-hydroxybutanoate + CO2 (R08648, EC 2.2.1.6). Catalysed by acetolactate synthase I/II/III large subunit: K7C20_13230, K7C20_18290, K7C20_26075; acetolactate synthase I/III small subunit: ilvN.
Step 7: (S)-2-Aceto-2-hydroxybutanoate <=> (R)-3-Hydroxy-3-methyl-2-oxopentanoate (R05069, EC 1.1.1.86). Catalysed by ketol-acid reductoisomerase: ilvC.
Step 8: (R)-3-Hydroxy-3-methyl-2-oxopentanoate => (R)-2,3-Dihydroxy-3-methylpentanoate. (R)-2,3-Dihydroxy-3-methylpentanoate + NADP+ <=> (R)-3-Hydroxy-3-methyl-2-oxopentanoate + NADPH + H+ (R05068, EC 1.1.1.86). Catalysed by ketol-acid reductoisomerase: ilvC.
Step 9: (R)-2,3-Dihydroxy-3-methylpentanoate => (S)-3-Methyl-2-oxopentanoic acid. (R)-2,3-Dihydroxy-3-methylpentanoate <=> (S)-3-Methyl-2-oxopentanoic acid + H2O (R05070, EC 4.2.1.9). Catalysed by dihydroxy-acid dehydratase: ilvD.
Step 10: (S)-3-Methyl-2-oxopentanoic acid <=> L-Isoleucine. L-Isoleucine + 2-Oxoglutarate <=> (S)-3-Methyl-2-oxopentanoic acid + L-Glutamate (R02199, EC 2.6.1.42). Catalysed by branched-chain amino acid aminotransferase: K7C20_06490, K7C20_26135.

Citrate cycle, first carbon oxidation, oxaloacetate => 2-oxoglutarate (module M00010, complete in this genome):
Step 1: Oxaloacetate + Acetyl-CoA => Citrate. Citrate + CoA <=> Acetyl-CoA + H2O + Oxaloacetate (R00351, EC 2.3.3.1). Catalysed by citrate synthase: K7C20_13160, K7C20_22395, K7C20_27555, K7C20_27560.
Step 2: Citrate => Isocitrate. Citrate <=> cis-Aconitate + H2O (R01325, EC 4.2.1.3). Catalysed by aconitate hydratase: acnA (K7C20_28415). Then: Isocitrate <=> cis-Aconitate + H2O (R01900, EC 4.2.1.3). Catalysed by aconitate hydratase: acnA. Alternatively: Citrate <=> Isocitrate (R01324, EC 4.2.1.3). Catalysed by aconitate hydratase: acnA.
Step 3: Isocitrate => 2-Oxoglutarate. Isocitrate + NADP+ <=> Oxalosuccinate + NADPH + H+ (R01899, EC 1.1.1.42). Catalysed by isocitrate dehydrogenase: K7C20_05745. Then: Oxalosuccinate <=> 2-Oxoglutarate + CO2 (R00268, EC 1.1.1.42). Catalysed by isocitrate dehydrogenase: K7C20_05745. Alternatively: Isocitrate + NADP+ <=> 2-Oxoglutarate + CO2 + NADPH + H+ (R00267, EC 1.1.1.42). Catalysed by isocitrate dehydrogenase: K7C20_05745.

Ornithine biosynthesis, glutamate => ornithine (module M00028, complete in this genome):
Step 1: L-Glutamate => N-Acetyl-L-glutamate. Acetyl-CoA + L-Glutamate <=> CoA + N-Acetyl-L-glutamate (R00259, EC 2.3.1.1). Catalysed by amino-acid N-acetyltransferase: K7C20_21040; glutamate N-acetyltransferase / amino-acid N-acetyltransferase: argJ (K7C20_06685); N-acetylglutamate synthase: K7C20_24235.
Step 2: N-Acetyl-L-glutamate => N-Acetyl-L-glutamate 5-phosphate. ATP + N-Acetyl-L-glutamate <=> ADP + N-Acetyl-L-glutamate 5-phosphate (R02649, EC 2.7.2.8). Catalysed by acetylglutamate kinase: argB (K7C20_06680).
Step 3: N-Acetyl-L-glutamate 5-phosphate => N-Acetyl-L-glutamate 5-semialdehyde. N-Acetyl-L-glutamate 5-semialdehyde + Orthophosphate + NADP+ <=> N-Acetyl-L-glutamate 5-phosphate + NADPH + H+ (R03443, EC 1.2.1.38). Catalysed by N-acetyl-gamma-glutamyl-phosphate reductase: argC (K7C20_06690).
Step 4: N-Acetyl-L-glutamate 5-semialdehyde => N-Acetylornithine. N-Acetylornithine + 2-Oxoglutarate <=> N-Acetyl-L-glutamate 5-semialdehyde + L-Glutamate (R02283, EC 2.6.1.11). Catalysed by acetylornithine/N-succinyldiaminopimelate aminotransferase: K7C20_06675.
Step 5: N-Acetylornithine => L-Ornithine. N-Acetylornithine + H2O <=> Acetate + L-Ornithine (R00669, EC 3.5.1.16). Catalysed by acetylornithine deacetylase: K7C20_00835. Alternatively: N-Acetylornithine + L-Glutamate <=> L-Ornithine + N-Acetyl-L-glutamate (R02282, EC 2.3.1.35). Catalysed by glutamate N-acetyltransferase / amino-acid N-acetyltransferase: argJ.

Leucine biosynthesis, 2-oxoisovalerate => 2-oxoisocaproate (module M00432, complete in this genome):
Step 1: 3-Methyl-2-oxobutanoic acid + Acetyl-CoA => alpha-Isopropylmalate. alpha-Isopropylmalate + CoA <=> Acetyl-CoA + 3-Methyl-2-oxobutanoic acid + H2O (R01213, EC 2.3.3.13). Catalysed by 2-isopropylmalate synthase: leuA (K7C20_12265), cimA (K7C20_26180), cimA (K7C20_32685).
Step 2: alpha-Isopropylmalate => (2R,3S)-3-Isopropylmalate. alpha-Isopropylmalate <=> 2-Isopropylmaleate + H2O (R03968, EC 4.2.1.33). Catalysed by 3-isopropylmalate/(R)-2-methylmalate dehydratase large subunit: leuC (K7C20_26320); 3-isopropylmalate/(R)-2-methylmalate dehydratase small subunit: leuD (K7C20_26325). Then: (2R,3S)-3-Isopropylmalate <=> 2-Isopropylmaleate + H2O (R04001, EC 4.2.1.33). Catalysed by 3-isopropylmalate/(R)-2-methylmalate dehydratase large subunit: leuC; 3-isopropylmalate/(R)-2-methylmalate dehydratase small subunit: leuD.
Step 3: (2R,3S)-3-Isopropylmalate => 4-Methyl-2-oxopentanoate. (2R,3S)-3-Isopropylmalate + NAD+ <=> (2S)-2-Isopropyl-3-oxosuccinate + NADH + H+ (R04426, EC 1.1.1.85). Catalysed by 3-isopropylmalate dehydrogenase: K7C20_26130. Then: 4-Methyl-2-oxopentanoate + CO2 <=> (2S)-2-Isopropyl-3-oxosuccinate (R01652). Non-enzymatic.

Ectoine biosynthesis, aspartate => ectoine (module M00033, complete in this genome):
Step 1: L-Aspartate => 4-Phospho-L-aspartate. ATP + L-Aspartate <=> ADP + 4-Phospho-L-aspartate (R00480, EC 2.7.2.4). Catalysed by aspartate kinase: K7C20_20350.
Step 2: 4-Phospho-L-aspartate => L-Aspartate 4-semialdehyde. L-Aspartate 4-semialdehyde + Orthophosphate + NADP+ <=> 4-Phospho-L-aspartate + NADPH + H+ (R02291, EC 1.2.1.11). Catalysed by aspartate-semialdehyde dehydrogenase: K7C20_12815, K7C20_20355.
Step 3: L-Aspartate 4-semialdehyde => L-2,4-Diaminobutanoate. L-Glutamate + L-Aspartate 4-semialdehyde <=> 2-Oxoglutarate + L-2,4-Diaminobutanoate (R06977, EC 2.6.1.76). Catalysed by diaminobutyrate-2-oxoglutarate transaminase: ectB (K7C20_08865), K7C20_27375.
Step 4: L-2,4-Diaminobutanoate => N(gamma)-Acetyldiaminobutyrate. L-2,4-Diaminobutanoate + Acetyl-CoA <=> N(gamma)-Acetyldiaminobutyrate + CoA (R06978, EC 2.3.1.178). Catalysed by L-2,4-diaminobutyric acid acetyltransferase: ectA (K7C20_08860).
Step 5: N(gamma)-Acetyldiaminobutyrate => Ectoine. N(gamma)-Acetyldiaminobutyrate <=> H2O + Ectoine (R06979, EC 4.2.1.108). Catalysed by L-ectoine synthase: K7C20_08870.

Isoleucine biosynthesis, pyruvate => 2-oxobutanoate (module M00535, partly present):
Step 1: Pyruvate => (R)-2-Methylmalate. Reaction R07399. No gene is listed for this step.
Step 2: (R)-2-Methylmalate => 2-Methylmaleate. (R)-2-Methylmalate <=> 2-Methylmaleate + H2O (R03896, EC 4.2.1.35). Catalysed by 3-isopropylmalate/(R)-2-methylmalate dehydratase large subunit: leuC; 3-isopropylmalate/(R)-2-methylmalate dehydratase small subunit: leuD.
Step 3: 2-Methylmaleate => D-erythro-3-Methylmalate. 2-Methylmaleate + H2O <=> D-erythro-3-Methylmalate (R03898, EC 4.2.1.35). Catalysed by 3-isopropylmalate/(R)-2-methylmalate dehydratase large subunit: leuC; 3-isopropylmalate/(R)-2-methylmalate dehydratase small subunit: leuD.
Step 4: D-erythro-3-Methylmalate => 2-Oxobutanoate. 2-Oxobutanoate + CO2 + NADH + H+ <=> D-erythro-3-Methylmalate + NAD+ (R00994, EC 1.1.1.85). Catalysed by 3-isopropylmalate dehydrogenase: K7C20_26130.

Further reactions:
2-Oxoglutarate <=> L-Glutamate. L-Alanine + 2-Oxoglutarate <=> Pyruvate + L-Glutamate (R00258, EC 2.6.1.2). Catalysed by alanine-synthesizing transaminase: K7C20_23680, K7C20_31610.
Links 2-Oxoglutarate + L-Phenylalanine and L-Glutamate + Phenylpyruvate. L-Phenylalanine + 2-Oxoglutarate <=> Phenylpyruvate + L-Glutamate (R00694, EC 2.6.1.1). Catalysed by aspartate aminotransferase: K7C20_16725.
Links 2-Oxoglutarate + L-Tyrosine and L-Glutamate + 3-(4-Hydroxyphenyl)pyruvate. L-Tyrosine + 2-Oxoglutarate <=> 3-(4-Hydroxyphenyl)pyruvate + L-Glutamate (R00734, EC 2.6.1.1). Catalysed by aspartate aminotransferase: K7C20_16725.
2-Oxoglutarate => Succinyl-CoA. 2 Reduced ferredoxin + Succinyl-CoA + CO2 + 2 H+ <=> 2 Oxidized ferredoxin + 2-Oxoglutarate + CoA (R01197, EC 1.2.7.11, 1.2.7.3). Catalysed by 2-oxoglutarate/2-oxoacid ferredoxin oxidoreductase subunit alpha: K7C20_16880; 2-oxoglutarate/2-oxoacid ferredoxin oxidoreductase subunit beta: K7C20_16885.
2-Oxoglutarate => Succinyl-CoA. 2-Oxoglutarate + CoA + NAD+ <=> Succinyl-CoA + CO2 + NADH + H+ (R08549, EC 1.2.1.105). Catalysed by dihydrolipoyl dehydrogenase: lpdA (K7C20_10350), lpdA (K7C20_28675); multifunctional 2-oxoglutarate metabolism enzyme: K7C20_25075.
2-Oxoadipate => Glutaryl-CoA. 2-Oxoadipate + CoA + NAD+ <=> Glutaryl-CoA + CO2 + NADH + H+ (R01933, EC 1.2.1.-). Catalysed by dihydrolipoyl dehydrogenase: lpdA.
2-Oxoadipate <=> L-2-Aminoadipate. L-2-Aminoadipate + 2-Oxoglutarate <=> 2-Oxoadipate + L-Glutamate (R01939, EC 2.6.1.39). Catalysed by 2-aminoadipate transaminase: K7C20_15965.
Pyruvate => Acetyl-CoA. Pyruvate + CoA + NAD+ <=> Acetyl-CoA + CO2 + NADH + H+ (R00209, EC 1.2.1.104). Catalysed by pyruvate dehydrogenase E1 component: aceE (K7C20_10365), aceE (K7C20_11585); dihydrolipoyl dehydrogenase: lpdA; pyruvate dehydrogenase E2 component (dihydrolipoyllysine-residue acetyltransferase): sucB (K7C20_10355).
Pyruvate => Acetyl-CoA. 2 Reduced ferredoxin + Acetyl-CoA + CO2 + 2 H+ <=> 2 Oxidized ferredoxin + Pyruvate + CoA (R01196, EC 1.2.7.11). Catalysed by 2-oxoglutarate/2-oxoacid ferredoxin oxidoreductase subunit alpha: K7C20_16880; 2-oxoglutarate/2-oxoacid ferredoxin oxidoreductase subunit beta: K7C20_16885.
3-Methyl-2-oxobutanoic acid => 2-Methylpropanoyl-CoA. 3-Methyl-2-oxobutanoic acid + CoA + NAD+ <=> 2-Methylpropanoyl-CoA + CO2 + NADH + H+ (R01210, EC 1.2.1.25). Catalysed by 2-oxoisovalerate dehydrogenase E1 component subunit alpha: pdhA (K7C20_18695), pdhA (K7C20_18765); 2-oxoisovalerate dehydrogenase E1 component subunit beta: K7C20_18690, K7C20_18760; dihydrolipoyl dehydrogenase: lpdA; 2-oxoisovalerate dehydrogenase E2 component (dihydrolipoyl transacylase): K7C20_18685, K7C20_18755.
2-Oxobutanoate <=> (S)-2-Aminobutanoate. (S)-2-Aminobutanoate + 2-Oxoglutarate <=> 2-Oxobutanoate + L-Glutamate (R10991, EC 2.6.1.42). Catalysed by branched-chain amino acid aminotransferase: K7C20_06490, K7C20_26135.
(S)-3-Methyl-2-oxopentanoic acid => (S)-2-Methylbutanoyl-CoA. (S)-3-Methyl-2-oxopentanoic acid + CoA + NAD+ <=> (S)-2-Methylbutanoyl-CoA + CO2 + NADH + H+ (R03171, EC 1.2.1.25). Catalysed by 2-oxoisovalerate dehydrogenase E1 component subunit alpha: pdhA; 2-oxoisovalerate dehydrogenase E1 component subunit beta: K7C20_18690, K7C20_18760; dihydrolipoyl dehydrogenase: lpdA; 2-oxoisovalerate dehydrogenase E2 component (dihydrolipoyl transacylase): K7C20_18685, K7C20_18755.
Oxaloacetate <=> L-Aspartate. L-Aspartate + 2-Oxoglutarate <=> Oxaloacetate + L-Glutamate (R00355, EC 2.6.1.1). Catalysed by aspartate aminotransferase: K7C20_16725.
alpha-Isopropylmalate => (2R,3S)-3-Isopropylmalate. (2R,3S)-3-Isopropylmalate <=> alpha-Isopropylmalate (R10170, EC 4.2.1.33). Catalysed by 3-isopropylmalate/(R)-2-methylmalate dehydratase large subunit: leuC; 3-isopropylmalate/(R)-2-methylmalate dehydratase small subunit: leuD.
(2R,3S)-3-Isopropylmalate => 4-Methyl-2-oxopentanoate. (2R,3S)-3-Isopropylmalate + NAD+ <=> 4-Methyl-2-oxopentanoate + CO2 + NADH + H+ (R10052, EC 1.1.1.85). Catalysed by 3-isopropylmalate dehydrogenase: K7C20_26130.
4-Methyl-2-oxopentanoate <=> L-Leucine. L-Leucine + 2-Oxoglutarate <=> 4-Methyl-2-oxopentanoate + L-Glutamate (R01090, EC 2.6.1.42). Catalysed by branched-chain amino acid aminotransferase: K7C20_06490, K7C20_26135.
4-Methyl-2-oxopentanoate => 3-Methylbutanoyl-CoA. 4-Methyl-2-oxopentanoate + CoA + NAD+ <=> 3-Methylbutanoyl-CoA + CO2 + NADH + H+ (R01651, EC 1.2.1.25). Catalysed by 2-oxoisovalerate dehydrogenase E1 component subunit alpha: pdhA; 2-oxoisovalerate dehydrogenase E1 component subunit beta: K7C20_18690, K7C20_18760; dihydrolipoyl dehydrogenase: lpdA; 2-oxoisovalerate dehydrogenase E2 component (dihydrolipoyl transacylase): K7C20_18685, K7C20_18755.
L-Alanine <=> Pyruvate. L-Alanine + Glyoxylate <=> Pyruvate + Glycine (R00369, EC 2.6.1.-). Catalysed by 2-aminoadipate transaminase: K7C20_15965.
2-(2'-Methylthio)ethylmalic acid <=> 3-(2'-Methylthio)ethylmalic acid (R08620, EC 4.2.1.170). Catalysed by 3-isopropylmalate/(R)-2-methylmalate dehydratase large subunit: leuC.
Links 2-Oxo-5-methylthiopentanoic acid and Homomethionine. 2-Oxo-5-methylthiopentanoic acid + L-Amino acid <=> Homomethionine + 2-Oxo acid (R08622, EC 2.6.1.-). Catalysed by branched-chain amino acid aminotransferase: K7C20_06490, K7C20_26135.
2-(3'-Methylthio)propylmalic acid <=> 3-(3'-Methylthio)propylmalic acid (R08624, EC 4.2.1.170). Catalysed by 3-isopropylmalate/(R)-2-methylmalate dehydratase large subunit: leuC.
Links 2-Oxo-6-methylthiohexanoic acid and Dihomomethionine. 2-Oxo-6-methylthiohexanoic acid + L-Amino acid <=> Dihomomethionine + 2-Oxo acid (R08626, EC 2.6.1.-). Catalysed by branched-chain amino acid aminotransferase: K7C20_06490, K7C20_26135.
2-(4'-Methylthio)butylmalic acid <=> 3-(4'-Methylthio)butylmalic acid (R08628, EC 4.2.1.170). Catalysed by 3-isopropylmalate/(R)-2-methylmalate dehydratase large subunit: leuC.
2-(5'-Methylthio)pentylmalic acid <=> 3-(5'-Methylthio)pentylmalic acid (R08634, EC 4.2.1.170). Catalysed by 3-isopropylmalate/(R)-2-methylmalate dehydratase large subunit: leuC.
2-(6'-Methylthio)hexylmalic acid <=> 3-(6'-Methylthio)hexylmalic acid (R08641, EC 4.2.1.170). Catalysed by 3-isopropylmalate/(R)-2-methylmalate dehydratase large subunit: leuC.
2-(7'-Methylthio)heptylmalic acid <=> 3-(7'-Methylthio)heptylmalic acid (R08645, EC 4.2.1.170). Catalysed by 3-isopropylmalate/(R)-2-methylmalate dehydratase large subunit: leuC.

Modules complete in this genome:
Valine/isoleucine biosynthesis, pyruvate => valine / 2-oxobutanoate => isoleucine (M00019)
Ornithine biosynthesis, glutamate => ornithine (M00028)
Ectoine biosynthesis, aspartate => ectoine (M00033)
Citrate cycle, first carbon oxidation, oxaloacetate => 2-oxoglutarate (M00010)
Citrate cycle, second carbon oxidation, 2-oxoglutarate => oxaloacetate (M00011)
Leucine biosynthesis, 2-oxoisovalerate => 2-oxoisocaproate (M00432)
Pyruvate oxidation, pyruvate => acetyl-CoA (M00307)
